Oxidative Phosphorylation in an organism or community that the file does not name
Subsystem of iEZ481_Glucose-MOPS (JuBiotech/Supplement_to_Heinzel_et_al._MaxEnt_2024), a genome-scale metabolic model of an organism or community that the file does not name. It holds 13 reactions and 30 genes.

1. ATPase
   4 h [extracellular] + adp [cytoplasm] + pi [cytoplasm] <-> 3 h [cytoplasm] + atp [cytoplasm] + h2o [cytoplasm]
   Genes: atpI and atpB and atpE and atpF and atpH and atpA and atpG and atpD and atpC

2. trxB
   h + nadph + trdox -> nadp + trdrd  (cytoplasm)
   Genes: trxB

3. katA
   2 h2o2 -> o2  (cytoplasm)
   Genes: katA

4. ldh
   h + nadh + pyr <-> nad + lac-L  (cytoplasm)
   Genes: ldh

5. lldD
   lac-L + q8 -> pyr + q8h2  (cytoplasm)
   Genes: lldD

6. pqo
   h2o + pyr + q8 -> co2 + ac + q8h2  (cytoplasm)
   Genes: poxB

7. cyto-bd-complex (cyto_bd_complex)
   2 h [cytoplasm] + q8h2 [cytoplasm] + 0.5 o2 [cytoplasm] -> 2 h [extracellular] + h2o [cytoplasm] + q8 [cytoplasm]
   Genes: cydA and cydB

8. ndh
   h + nadh + q8 -> nad + q8h2  (cytoplasm)
   Genes: ndh

9. narGHIJ
   2 h [cytoplasm] + q8h2 [cytoplasm] + no3 [cytoplasm] -> 2 h [extracellular] + h2o [cytoplasm] + q8 [cytoplasm] + no2 [cytoplasm]
   Genes: narG and narH and narI and narJ

10. glpD
   q8 + glyc3p -> dhap + q8h2  (cytoplasm)
   Genes: glpD Closed in the default model.

11. bc1-aa3-complex (bc1_aa3_complex)
   6 h [cytoplasm] + q8h2 [cytoplasm] + 0.5 o2 [cytoplasm] -> 6 h [extracellular] + h2o [cytoplasm] + q8 [cytoplasm]
   Genes: qcrC and qcrA and qcrB and ctaD and ctaC and ctaE and ctaF

12. dld2
   q8 + lac-D -> pyr + q8h2  (cytoplasm)
   Genes: dld2

13. combineComplexes
   4 h [cytoplasm] + q8h2 [cytoplasm] + 0.5 o2 [cytoplasm] -> 4 h [extracellular] + h2o [cytoplasm] + q8 [cytoplasm] Closed in the default model.